SRR9274601.asm1 (Gibbons-Lab/2021_microbiome_course_data): Transport of unknown mechanism
Organism: an organism or community that the file does not name
6 reactions and 1 gene.
The model file names no subsystems; reactions are grouped by the subsystem or pathway that their identifiers have in BiGG, VMH, KEGG or MetaCyc, so a group may be only a fragment of its pathway.

- Acetamide [extracellular space] => Acetamide [cytosol]. Acetamide transport, extracellular, no gene assigned.
- Biotin [cytosol] <=> Biotin [extracellular space]. Release of biotin across the basolatral membrane, no gene assigned.
- 2,3-Dihydroxybenzoate [cytosol] + H+ [cytosol] => 2,3-dihydroxybenzoate [extracellular space]. DH23t, no gene assigned.
- Hydroxylamine [extracellular space] => Hydroxylamine [cytosol]. HAMt, no gene assigned.
- Isobutanol [cytosol] => Isobutanol [extracellular space]. IBTOLt, no gene assigned.
- Phosphate [cytosol] => Phosphate [extracellular space]. Inorganic phosphate exchange, diffusion, encoded by k141_84_7.